Valine, leucine and isoleucine degradation in Capnocytophaga ochracea (strain ATCC 27872 / DSM 7271 / JCM 12966 / VPI 2845)
Subsystem of Path2Models BMID000000141193, a genome-scale metabolic model of Capnocytophaga ochracea (strain ATCC 27872 / DSM 7271 / JCM 12966 / VPI 2845). It holds 11 reactions and 11 genes.
The model assigns no subsystems; reactions are grouped by the KEGG pathway of their KEGG reaction, so a group may be only a fragment of its pathway. Arrows are two-way because the pipeline did not curate directions.

reaction | equation | compartment | EC | gene rule | PMID
MNXR3604_i: (R)-Methylmalonyl-CoA CoA-carbonylmutase | succinyl-CoA(5-) <=> (R)-methylmalonyl-CoA(5-) | intracellular | 5.4.99.2 | COCH_RS09070 [Coch_1803] | -
MNXR5949_i: L-Isoleucine:oxygen oxidoreductase (deaminating) | H2O + L-isoleucine zwitterion + dioxygen <=> NH4(+) + hydrogen peroxide + (S)-3-methyl-2-oxovalerate | intracellular | 1.4.3.2 | COCH_RS02955 [Coch_0580] or COCH_RS08075 [Coch_1601] | -
MNXR31743_i: L-Isoleucine:2-oxoglutarate aminotransferase | 2-oxoglutarate + L-isoleucine zwitterion <=> (S)-3-methyl-2-oxovalerate + L-glutamate | intracellular | 2.6.1.42, 2.6.1.67 | COCH_RS02955 [Coch_0580] or COCH_RS08075 [Coch_1601] or MetaCyc_GH5D_1648_MONOMER | -
MNXR60447_i: R07603 | 2 H(+) + (S)-3-methyl-2-oxovalerate + Thiamine diphosphate <=> CO(2) + 2-Methyl-1-hydroxybutyl-TPP | intracellular | 1.2.4.4 | lpdA [Coch_2155] or lpdA [Coch_2179] | -
MNXR60448_i: R07604 | H(+) + [Dihydrolipoyllysine-residue (2-methylpropanoyl)transferase] S-(2-methylbutanoyl)dihydrolipoyllysine + Thiamine diphosphate <=> 2-Methyl-1-hydroxybutyl-TPP + Enzyme N6-(lipoyl)lysine | intracellular | 1.2.4.4 | lpdA [Coch_2155] or lpdA [Coch_2179] | -
MNXR60456_i: enzyme N6-(dihydrolipoyl)lysine:NAD+ oxidoreductase | H(+) + NADH(2-) + Enzyme N6-(lipoyl)lysine <=> dihydrolipoylprotein + NAD(+) | intracellular | 1.8.1.4 | lpdA [Coch_2155] or lpdA [Coch_2179] or COCH_RS00125 [Coch_0024] or COCH_RS08745 [Coch_1738] or odhB [Coch_1741] or COCH_RS00325 [Coch_0061] or pdhA [Coch_0062] or COCH_RS03405 [Coch_0672] | -
MNXR59455_i: (S)-2-methylbutanoyl-CoA:enzyme N6-(dihydrolipoyl)lysine S-(2-methylbutanoyl)transferase | dihydrolipoylprotein + 2-methylbutanoyl-CoA <=> CoA + [Dihydrolipoyllysine-residue (2-methylpropanoyl)transferase] S-(2-methylbutanoyl)dihydrolipoyllysine | intracellular | 2.3.1.168 | lpdA [Coch_2155] or lpdA [Coch_2179] | -
MNXR5732_i: L-leucine:NAD+ oxidoreductase (deaminating) | H(+) + NADH(2-) + NH4(+) + 4-methyl-2-oxopentanoate <=> L-leucine zwitterion + H2O + NAD(+) | intracellular | 1.4.1.9 | COCH_RS02955 [Coch_0580] or COCH_RS08075 [Coch_1601] | -
MNXR31792_i: L-Leucine:2-oxoglutarate aminotransferase | 4-methyl-2-oxopentanoate + L-glutamate <=> L-leucine zwitterion + 2-oxoglutarate | intracellular | 2.6.1.42, 2.6.1.6, 2.6.1.67 | COCH_RS02955 [Coch_0580] or COCH_RS08075 [Coch_1601] or MetaCyc_GH5D_1648_MONOMER | -
MNXR32586_i: L-Valine:2-oxoglutarate aminotransferase | 3-methyl-2-oxobutanoate + L-glutamate <=> L-valine zwitterion + 2-oxoglutarate | intracellular | 2.6.1.42, 2.6.1.6 | COCH_RS02955 [Coch_0580] or COCH_RS08075 [Coch_1601] or MetaCyc_GH5D_1648_MONOMER | -
MNXR14818_i: L-Valine:NAD+ oxidoreductase(deaminating) | H(+) + NADH(2-) + NH4(+) + 3-methyl-2-oxobutanoate <=> L-valine zwitterion + H2O + NAD(+) | intracellular | 1.4.1.23, 1.4.1.9 | COCH_RS02955 [Coch_0580] or COCH_RS08075 [Coch_1601] | -

Genes: lpdA, COCH_RS00125, COCH_RS08745, odhB, COCH_RS00325, pdhA, COCH_RS03405, COCH_RS02955, COCH_RS08075, MetaCyc_GH5D_1648_MONOMER, COCH_RS09070